One subsystem of VYCS01-draft (chinnyy/Gapseq_sponge_MAGs), a genome-scale metabolic model of an organism or community that the file does not name: 22 reactions and 13 genes.

reaction | equation | compartment | EC | gene rule | PMID
NADH dehydrogenase (ubiquinone-8 & 3 protons) (periplasm) | 5 H+ [cytosol] + NADH [cytosol] + Ubiquinone-8 [cytosol] <-> NAD [cytosol] + 4 H+ [extracellular space] + Ubiquinol-8 [cytosol] | several | 7.1.1.2, 1.6.5.3 | (contig_1_259675_258152 or contig_1_261732_260194 or contig_1_258116_257055 or contig_1_257119_256634) and contig_1_262530_262021 and contig_1_265956_265459 and contig_1_265435_264320 and contig_1_264317_263439 and contig_1_662037_662837 | -
dihydronicotinamide adenine dinucleotide-coenzyme Q reductase | H+ + NADH + Ubiquinone-8 -> NAD + Ubiquinol-8 | cytosol | 7.1.1.2, 1.6.5.3 | (contig_1_259675_258152 or contig_1_261732_260194 or contig_1_258116_257055 or contig_1_257119_256634) and contig_1_262530_262021 and contig_1_265956_265459 and contig_1_265435_264320 and contig_1_264317_263439 and contig_1_662037_662837 | -
Complex I dehydrogenase | H+ + NADH + Ubiquinone-6 -> NAD + Ubiquinol-6 | cytosol | 7.1.1.2, 1.6.5.3 | (contig_1_259675_258152 or contig_1_261732_260194 or contig_1_258116_257055 or contig_1_257119_256634) and contig_1_262530_262021 and contig_1_265956_265459 and contig_1_265435_264320 and contig_1_264317_263439 and contig_1_662037_662837 | -
ubiquinol---cytochrome-c reductase | 2 Cytochrome c3+ [extracellular space] + Ubiquinol-8 [extracellular space] -> 2 H+ [cytosol] + 2 Cytochrome c2+ [extracellular space] + Ubiquinone-8 [extracellular space] | several | 7.1.1.8, 1.10.2.2 | contig_1_721721_722329 | -
succinate dehydrogenase (menaquinol 7:0 proton) | Fumarate [cytosol] + mql7 [extracellular space] <-> Succinate [cytosol] + Menaquinone 7 [extracellular space] | several | 1.3.5.4 | contig_1_326213_324888 | -
succinate dehydrogenase (methylmenaquinol 7: 0proton) | Fumarate [cytosol] + methymenaquinol 7 [extracellular space] -> Succinate [cytosol] + methylmenaquinone 7 [extracellular space] | several | 1.3.5.4 | contig_1_326213_324888 | -
NADH dehydrogenase (methylmenaquinone-7 & 4 protons) | 5 H+ [cytosol] + NADH [cytosol] + methylmenaquinone 7 [cytosol] <-> NAD [cytosol] + 4 H+ [extracellular space] + methymenaquinol 7 [cytosol] | several | 7.1.1.2, 1.6.5.3 | (contig_1_259675_258152 or contig_1_261732_260194 or contig_1_258116_257055 or contig_1_257119_256634) and contig_1_262530_262021 and contig_1_265956_265459 and contig_1_265435_264320 and contig_1_264317_263439 and contig_1_662037_662837 | -
Ferrocytochrome-c:oxygen oxidoreductase | 4 H+ + O2 + 4 Cytochrome c2+ -> 2 H2O + 4 Cytochrome c3+ | cytosol | 7.1.1.9 | contig_1_300929_299439 | -
Ubiquinol:ferricytochrome-c oxidoreductase | 2 Cytochrome c3+ + QH2 -> 2 H+ + 2 Cytochrome c2+ + Q | cytosol | 7.1.1.8, 1.10.2.2 | contig_1_721721_722329 | -
cytochrome-c reductase (menaquinol 7: 3 protons) | H+ [cytosol] + 2 Cytochrome c3+ [cytosol] + mql7 [cytosol] <-> 2 Cytochrome c2+ [cytosol] + 3 H+ [extracellular space] + Menaquinone 7 [cytosol] | several | 7.1.1.8, 1.10.2.2 | contig_1_721721_722329 | -
quinone reductase | H+ + NADH + Menaquinone 7 -> NAD + mql7 | cytosol | 7.1.1.2, 1.6.5.3 | (contig_1_259675_258152 or contig_1_261732_260194 or contig_1_258116_257055 or contig_1_257119_256634) and contig_1_262530_262021 and contig_1_265956_265459 and contig_1_265435_264320 and contig_1_264317_263439 and contig_1_662037_662837 | -
NADH dehydrogenase (menaquinone-7 & 4 protons) | 5 H+ [cytosol] + NADH [cytosol] + Menaquinone 7 [cytosol] -> NAD [cytosol] + 4 H+ [extracellular space] + mql7 [cytosol] | several | 7.1.1.2, 1.6.5.3 | (contig_1_259675_258152 or contig_1_261732_260194 or contig_1_258116_257055 or contig_1_257119_256634) and contig_1_262530_262021 and contig_1_265956_265459 and contig_1_265435_264320 and contig_1_264317_263439 and contig_1_662037_662837 | -
NADH:ubiquinone oxidoreductase | H+ + NADH + Q -> NAD + QH2 | cytosol | 7.1.1.2, 1.6.5.3 | (contig_1_259675_258152 or contig_1_261732_260194 or contig_1_258116_257055 or contig_1_265459_264320 or contig_1_257119_256634) and contig_1_262530_262021 and contig_1_265956_265459 and contig_1_264317_263439 and contig_1_662037_662837 | -
cytochrome-c reductase (ubiquinol8: 4 protons translocated) | 2 Cytochrome c3+ [cytosol] + Ubiquinol-8 [cytosol] -> 2 Cytochrome c2+ [cytosol] + 2 H+ [extracellular space] + Ubiquinone-8 [cytosol] | several | 7.1.1.8, 1.10.2.2 | contig_1_721721_722329 | -
fumarate reductase | Fumarate + Menaquinol 8 -> Succinate + Menaquinone 8 | cytosol | 1.3.5.4 | contig_1_326213_324888 | -
NADH dehydrogenase (menaquinone-8 & 0 protons) | H+ + NADH + Menaquinone 8 -> NAD + Menaquinol 8 | cytosol | 7.1.1.2, 1.6.5.3 | (contig_1_259675_258152 or contig_1_261732_260194 or contig_1_258116_257055 or contig_1_257119_256634) and contig_1_262530_262021 and contig_1_265956_265459 and contig_1_265435_264320 and contig_1_264317_263439 and contig_1_662037_662837 | -
NADH dehydrogenase (menaquinone-8 & 3 protons) (periplasm) | NAD [cytosol] + 3 H+ [extracellular space] + Menaquinol 8 [cytosol] -> 4 H+ [cytosol] + NADH [cytosol] + Menaquinone 8 [cytosol] | several | 7.1.1.2, 1.6.5.3 | (contig_1_259675_258152 or contig_1_261732_260194 or contig_1_258116_257055 or contig_1_257119_256634) and contig_1_262530_262021 and contig_1_265956_265459 and contig_1_265435_264320 and contig_1_264317_263439 and contig_1_662037_662837 | -
NADH dehydrogenase (menaquinone-8 & 2 protons) | 3 H+ [cytosol] + NADH [cytosol] + Menaquinone 8 [cytosol] -> NAD [cytosol] + 2 H+ [extracellular space] + Menaquinol 8 [cytosol] | several | 7.1.1.2, 1.6.5.3 | (contig_1_259675_258152 or contig_1_261732_260194 or contig_1_258116_257055 or contig_1_257119_256634) and contig_1_262530_262021 and contig_1_265956_265459 and contig_1_265435_264320 and contig_1_264317_263439 and contig_1_662037_662837 | -
fumarate reductase | Fumarate + 2-Demethylmenaquinol 8 -> Succinate + 2-Demethylmenaquinone 8 | cytosol | 1.3.5.4 | contig_1_326213_324888 | -
quinone reductase | H+ + NADH + 2-Demethylmenaquinone 8 -> NAD + 2-Demethylmenaquinol 8 | cytosol | 7.1.1.2, 1.6.5.3 | (contig_1_259675_258152 or contig_1_261732_260194 or contig_1_258116_257055 or contig_1_257119_256634) and contig_1_262530_262021 and contig_1_265956_265459 and contig_1_265435_264320 and contig_1_264317_263439 and contig_1_662037_662837 | -
NADH dehydrogenase (demethylmenaquinone-8 & 3 protons) (periplasm) | NAD [cytosol] + 3 H+ [extracellular space] + 2-Demethylmenaquinol 8 [cytosol] -> 4 H+ [cytosol] + NADH [cytosol] + 2-Demethylmenaquinone 8 [cytosol] | several | 7.1.1.2, 1.6.5.3 | (contig_1_259675_258152 or contig_1_261732_260194 or contig_1_258116_257055 or contig_1_257119_256634) and contig_1_262530_262021 and contig_1_265956_265459 and contig_1_265435_264320 and contig_1_264317_263439 and contig_1_662037_662837 | -
NADH dehydrogenase (demethylmenaquinone-8 & 2.8 protons) | 3.8 H+ [cytosol] + NADH [cytosol] + 2-Demethylmenaquinone 8 [cytosol] -> NAD [cytosol] + 2.8 H+ [extracellular space] + 2-Demethylmenaquinol 8 [cytosol] | several | 7.1.1.2, 1.6.5.3 | (contig_1_259675_258152 or contig_1_261732_260194 or contig_1_258116_257055 or contig_1_257119_256634) and contig_1_262530_262021 and contig_1_265956_265459 and contig_1_265435_264320 and contig_1_264317_263439 and contig_1_662037_662837 | -

Genes: contig_1_300929_299439, contig_1_259675_258152, contig_1_261732_260194, contig_1_258116_257055, contig_1_257119_256634, contig_1_262530_262021, contig_1_265956_265459, contig_1_265435_264320, contig_1_264317_263439, contig_1_662037_662837, contig_1_721721_722329, contig_1_265459_264320, contig_1_326213_324888

Subsystem: aerobic respiration I (cytochrome c)